Rhodopseudomonas palustris CGA009 (jmcamza/biotech-strains-gems): Carbohydrates and related molecules
Organism: Rhodopseudomonas palustris CGA009
11 reactions and 6 genes.
The model file names no subsystems; reactions are grouped by the subsystem or pathway that their identifiers have in BiGG, VMH, KEGG or MetaCyc, so a group may be only a fragment of its pathway.

- H2O + NAD+ + Propanal → 2 H+ + NADH + Propionate (n-C3:0) in the cytosol. Aldehyde dehydrogenase  propanal  NAD, encoded by I8G32_RS00575.
- H2O + NAD+ + Aminoacetaldehyde → Glycine + H+ + NADH in the cytosol. Aldehyde dehydrogenase  aminoacetaldehyde  NAD, encoded by I8G32_RS00575.
- H2O + NAD+ + Hexanal → 2 H+ + Hexanoate (n-C6:0) + NADH in the cytosol. Aldehyde dehydrogenase  hexanal  NAD (EC 1.2.1.3, 1.2.1.36, 1.2.1.48), encoded by I8G32_RS00575.
- H2O + Cellobiose → 2 D-Glucose in the extracellular space. Beta glucosidase  cellobiose (EC 3.2.1.21, 3.2.1.74), encoded by I8G32_RS08875.
- H2O + Alpha Methyl D glucoside → D-Glucose + Methanol in the extracellular space. Beta glucosidase  methyl alpha D glucoside (EC 3.2.1.21), encoded by I8G32_RS08875.
- H2O + Beta Methylglucoside → D-Glucose + Methanol in the extracellular space. Beta glucosidase (EC 3.2.1.21), encoded by I8G32_RS08875.
- H2O + Formamide → Formate + Ammonium in the cytosol. FORAMD (EC 3.5.1.49), encoded by I8G32_RS09845 or WP_042440888.1.
- 2 Glyoxylate + H+ → CO2 + 2 Hydroxy 3 oxopropanoate in the cytosol. Glyoxalate carboligase (EC 4.1.1.47), no gene assigned.
- (R)-Glycerate + NAD+ ⇌ H+ + NADH + 2 Hydroxy 3 oxopropanoate in the cytosol. 2 hydroxy 3 oxopropionate reductase  NAD (EC 1.1.1, 1.1.1.60), encoded by I8G32_RS10100.
- ATP + 2-Inosose → ADP + Dihydroxyacetone phosphate + 2 H+ + Malonate semialdehyde in the cytosol. Inositol catabolic reactions  lumped, no gene assigned.
- 2 H2O + Dextrin → 2 D-Glucose in the cytosol. Maltodextrin glucosidase  dextrin, encoded by I8G32_RS24620.

Genes: I8G32_RS00575, I8G32_RS08875, I8G32_RS09845, WP_042440888.1, I8G32_RS10100, I8G32_RS24620